GCA_900537995.1 (dienerlab/2026_strain_course): UMP biosynthesis II
Organism: an organism or community that the file does not name
11 reactions and 7 genes.

1. hydrogen-carbonate:L-glutamine amido-ligase (ADP-forming, carbamate-phosphorylating), EC 6.3.5.5
   H2O + 2 ATP + L-Glutamine + H2CO3 → Phosphate + 2 H+ + 2 ADP + L-Glutamate + Carbamoylphosphate  (cytosol)
   Genes: LR027880_1_609 and LR027880_1_610
   KEGG R00575; MetaNetX MNXR96485

2. Carbamoyl-phosphate:L-aspartate carbamoyltransferase, EC 2.1.3.2
   Carbamoylphosphate + L-Aspartate ⇌ Phosphate + H+ + N-Carbamoyl-L-aspartate  (cytosol)
   Genes: LR027880_1_1370
   KEGG R01397; MetaNetX MNXR96080

3. (S)-Dihydroorotate amidohydrolase, EC 3.5.2.3
   H2O + S-Dihydroorotate ⇌ H+ + N-Carbamoyl-L-aspartate  (cytosol)
   Genes: LR027880_1_3119
   KEGG R01993; MetaNetX MNXR97428

4. rxn07456, EC 6.3.5.5
   NH3 + 2 ATP + H2CO3 → Phosphate + 2 H+ + 2 ADP + Carbamoylphosphate  (cytosol)
   Genes: LR027880_1_609 and LR027880_1_610
   KEGG R07641; MetaNetX MNXR96486

5. (S)-dihydroorotate:quinone oxidoreductase, EC 1.3.98.1
   S-Dihydroorotate + Ubiquinone-8 → Orotate + Ubiquinol-8  (cytosol)

6. Orotidine-5'-phosphate:diphosphate phospho-alpha-D-ribosyl-transferase, EC 2.4.2.10
   PRPP + Orotate → PPi + H+ + Orotidylic acid  (cytosol)
   Genes: LR027880_1_3146
   KEGG R01870; MetaNetX MNXR102231

7. orotidine-5'-phosphate carboxy-lyase (UMP-forming), EC 4.1.1.23
   H+ + Orotidylic acid → CO2 + UMP  (cytosol)
   Genes: LR027880_1_3556
   KEGG R00965; MetaNetX MNXR102190

8. dihydroorotic acid (menaquinone-8), EC 1.3.98.1
   S-Dihydroorotate + Menaquinone 8 → Orotate + Menaquinol 8  (cytosol)
   Genes: LR027880_1_3117

9. 5-fluorouridine monophosphate:diphosphate phospho-alpha-D-ribosyl-transferase, EC 2.4.2.10
   PRPP + 5-FU → PPi + 5-Fluorouridine monophosphate  (cytosol)
   Genes: LR027880_1_3146
   KEGG R08231; MetaNetX MNXR95071

10. Fumarate dependent DHORD, EC 1.3.98.1
   Fumarate + S-Dihydroorotate → Orotate + Succinate  (cytosol)
   Genes: LR027880_1_3117
   KEGG R01867; MetaNetX MNXR97425

11. Dihydroorotate dehydrogenase, EC 1.3.98.1
   O2 + S-Dihydroorotate → H2O2 + Orotate  (cytosol)
   Genes: LR027880_1_3117

Genes: LR027880_1_609, LR027880_1_610, LR027880_1_3556, LR027880_1_1370, LR027880_1_3146, LR027880_1_3119, LR027880_1_3117